A KEGG organism pathway
Organism: Simiduia agarivorans (Prokaryotes > Bacteria > other Gammaproteobacteria > Simiduia)
Genes are placed on KEGG's reference pathway by orthology. The organism may not use every step.

Reaction sequence 1
Step 1: D-Fructose 6-phosphate => D-Glucosamine 6-phosphate. L-Glutamine + D-Fructose 6-phosphate <=> L-Glutamate + D-Glucosamine 6-phosphate (R00768, EC 2.6.1.16). Catalysed by glutamine---fructose-6-phosphate transaminase (isomerizing): M5M_12555, M5M_19435.
Step 2: D-Glucosamine 6-phosphate => alpha-D-Glucosamine 1-phosphate. alpha-D-Glucosamine 1-phosphate <=> D-Glucosamine 6-phosphate (R02060, EC 5.4.2.10). Catalysed by phosphoglucosamine mutase: glmM (M5M_07370).
Step 3: alpha-D-Glucosamine 1-phosphate => N-Acetyl-alpha-D-glucosamine 1-phosphate. Acetyl-CoA + alpha-D-Glucosamine 1-phosphate <=> CoA + N-Acetyl-alpha-D-glucosamine 1-phosphate (R05332, EC 2.3.1.157). Catalysed by bifunctional UDP-N-acetylglucosamine pyrophosphorylase / glucosamine-1-phosphate N-acetyltransferase: M5M_12550.
Step 4: N-Acetyl-alpha-D-glucosamine 1-phosphate => UDP-N-acetyl-alpha-D-glucosamine. UTP + N-Acetyl-alpha-D-glucosamine 1-phosphate <=> Diphosphate + UDP-N-acetyl-alpha-D-glucosamine (R00416, EC 2.7.7.23). Catalysed by bifunctional UDP-N-acetylglucosamine pyrophosphorylase / glucosamine-1-phosphate N-acetyltransferase: M5M_12550.
Step 5: UDP-N-acetyl-alpha-D-glucosamine => UDP-N-acetyl-3-(1-carboxyvinyl)-D-glucosamine. Phosphoenolpyruvate + UDP-N-acetyl-alpha-D-glucosamine <=> UDP-N-acetyl-3-(1-carboxyvinyl)-D-glucosamine + Orthophosphate (R00660, EC 2.5.1.7). Catalysed by UDP-N-acetylglucosamine 1-carboxyvinyltransferase: murA (M5M_17595).
Step 6: UDP-N-acetyl-3-(1-carboxyvinyl)-D-glucosamine => UDP-N-acetylmuramate. UDP-N-acetylmuramate + NAD+ <=> UDP-N-acetyl-3-(1-carboxyvinyl)-D-glucosamine + NADH + H+ (R03191, EC 1.3.1.98). Catalysed by UDP-N-acetylmuramate dehydrogenase: murB (M5M_01460). Alternatively: UDP-N-acetylmuramate + NADP+ <=> UDP-N-acetyl-3-(1-carboxyvinyl)-D-glucosamine + NADPH + H+ (R03192, EC 1.3.1.98). Catalysed by UDP-N-acetylmuramate dehydrogenase: murB.

Reaction sequence 2
Step 1: D-Ribulose 5-phosphate => D-Arabinose 5-phosphate. D-Arabinose 5-phosphate <=> D-Ribulose 5-phosphate (R01530, EC 5.3.1.13). Catalysed by arabinose-5-phosphate isomerase: M5M_17580.
Step 2: D-Arabinose 5-phosphate => 3-Deoxy-D-manno-octulosonate 8-phosphate. 3-Deoxy-D-manno-octulosonate 8-phosphate + Orthophosphate <=> Phosphoenolpyruvate + D-Arabinose 5-phosphate + H2O (R03254, EC 2.5.1.55). Catalysed by 2-dehydro-3-deoxyphosphooctonate aldolase (KDO 8-P synthase): M5M_04945.
Step 3: 3-Deoxy-D-manno-octulosonate 8-phosphate => 3-Deoxy-D-manno-octulosonate. 3-Deoxy-D-manno-octulosonate 8-phosphate + H2O <=> 3-Deoxy-D-manno-octulosonate + Orthophosphate (R03350, EC 3.1.3.45). Catalysed by 3-deoxy-D-manno-octulosonate 8-phosphate phosphatase (KDO 8-P phosphatase): M5M_17575.
Step 4: 3-Deoxy-D-manno-octulosonate => CMP-3-deoxy-D-manno-octulosonate. CTP + 3-Deoxy-D-manno-octulosonate <=> Diphosphate + CMP-3-deoxy-D-manno-octulosonate (R03351, EC 2.7.7.38). Catalysed by 3-deoxy-manno-octulosonate cytidylyltransferase (CMP-KDO synthetase): M5M_01450.

Reaction sequence 3
Step 1: D-Glucose 1-phosphate => dTDP-glucose. dTTP + D-Glucose 1-phosphate <=> Diphosphate + dTDP-glucose (R02328, EC 2.7.7.24). Catalysed by glucose-1-phosphate thymidylyltransferase: M5M_02705.
Step 2: dTDP-glucose => dTDP-4-oxo-6-deoxy-D-glucose. dTDP-glucose <=> dTDP-4-oxo-6-deoxy-D-glucose + H2O (R06513, EC 4.2.1.46). Catalysed by dTDP-glucose 4,6-dehydratase: M5M_02700.
Step 3: dTDP-4-oxo-6-deoxy-D-glucose <=> dTDP-4-dehydro-beta-L-rhamnose (R06514, EC 5.1.3.13). Catalysed by dTDP-4-dehydrorhamnose 3,5-epimerase: M5M_02710.
Step 4: dTDP-4-dehydro-beta-L-rhamnose => dTDP-L-rhamnose. dTDP-L-rhamnose + NADP+ <=> dTDP-4-dehydro-beta-L-rhamnose + NADPH + H+ (R02777, EC 1.1.1.133). Catalysed by dTDP-4-dehydrorhamnose reductase: M5M_08755, M5M_13655.

Reaction sequence 4
Step 1: 1,6-Anhydro-N-acetyl-beta-muramate => N-Acetylmuramic acid 6-phosphate. ATP + 1,6-Anhydro-N-acetyl-beta-muramate + H2O <=> ADP + N-Acetylmuramic acid 6-phosphate (R12755, EC 2.7.1.170). Catalysed by anhydro-N-acetylmuramic acid kinase: anmK (M5M_07540), anmK (M5M_09405).
Step 2: N-Acetylmuramic acid 6-phosphate => N-Acetylmuramate. N-Acetylmuramic acid 6-phosphate + H2O <=> N-Acetylmuramate + Orthophosphate (R11785, EC 3.1.3.105). Catalysed by N-acetyl-D-muramate 6-phosphate phosphatase: M5M_02500.
Step 3: N-Acetylmuramate => N-Acetylmuramic acid alpha-1-phosphate. N-Acetylmuramate + ATP <=> N-Acetylmuramic acid alpha-1-phosphate + ADP (R11024, EC 2.7.1.221). Catalysed by N-acetylmuramate 1-kinase: M5M_15490.
Step 4: N-Acetylmuramic acid alpha-1-phosphate => UDP-N-acetylmuramate. N-Acetylmuramic acid alpha-1-phosphate + UTP <=> UDP-N-acetylmuramate + Diphosphate (R11025, EC 2.7.7.99). Catalysed by N-acetyl-alpha-D-muramate 1-phosphate uridylyltransferase: M5M_15485.

Reaction sequence 5
Step 1: alpha-D-Glucose => alpha-D-Glucose 6-phosphate. ATP + alpha-D-Glucose <=> ADP + alpha-D-Glucose 6-phosphate (R01786, EC 2.7.1.2). Catalysed by glucokinase: glk (M5M_19490); glucokinase: M5M_16605.
Step 2: alpha-D-Glucose 6-phosphate => D-Glucose 1-phosphate. D-Glucose 1-phosphate <=> alpha-D-Glucose 6-phosphate (R00959, EC 5.4.2.2). Catalysed by phosphomannomutase / phosphoglucomutase: M5M_12800.
Step 3: D-Glucose 1-phosphate => UDP-glucose. UTP + D-Glucose 1-phosphate <=> Diphosphate + UDP-glucose (R00289, EC 2.7.7.9). Catalysed by UTP--glucose-1-phosphate uridylyltransferase: M5M_02540.

Reaction sequence 6
Step 1: D-Fructose 6-phosphate <=> D-Mannose 6-phosphate. D-Mannose 6-phosphate <=> D-Fructose 6-phosphate (R00772, EC 5.3.1.8). Catalysed by mannose-1-phosphate guanylyltransferase / mannose-6-phosphate isomerase: M5M_08930.
Step 2: D-Mannose 6-phosphate <=> D-Mannose 1-phosphate (R01818, EC 5.4.2.8). Catalysed by phosphomannomutase: M5M_02535; phosphomannomutase / phosphoglucomutase: M5M_12800.
Step 3: D-Mannose 1-phosphate => GDP-mannose. GTP + D-Mannose 1-phosphate <=> Diphosphate + GDP-mannose (R00885, EC 2.7.7.13). Catalysed by mannose-1-phosphate guanylyltransferase: M5M_02680; mannose-1-phosphate guanylyltransferase / mannose-6-phosphate isomerase: M5M_08930.

Reaction sequence 7
Step 1: GDP-mannose => GDP-4-dehydro-6-deoxy-D-mannose. GDP-mannose <=> GDP-4-dehydro-6-deoxy-D-mannose + H2O (R00888, EC 4.2.1.47). Catalysed by GDPmannose 4,6-dehydratase: M5M_02665.
Step 2: GDP-4-dehydro-6-deoxy-D-mannose => GDP-L-fucose. GDP-L-fucose + NADP+ <=> GDP-4-dehydro-6-deoxy-D-mannose + NADPH + H+ (R05692, EC 1.1.1.271). Catalysed by GDP-L-fucose synthase: M5M_02670.

Reaction sequence 8
Step 1: UDP-glucose => UDP-glucuronate. UDP-glucose + H2O + 2 NAD+ <=> UDP-glucuronate + 2 NADH + 2 H+ (R00286, EC 1.1.1.22). Catalysed by UDPglucose 6-dehydrogenase: M5M_02695, M5M_10120.
Step 2: UDP-glucuronate <=> UDP-D-galacturonate (R01385, EC 5.1.3.6). Catalysed by UDP-glucuronate 4-epimerase: M5M_08920.

Reaction sequence 9 (genes listed for only part of it)
Step 1: Sedoheptulose 7-phosphate <=> D-glycero-beta-D-manno-Heptose 7-phosphate (R05645, EC 5.3.1.28). Catalysed by D-sedoheptulose 7-phosphate isomerase: M5M_17735.
Step 2: D-glycero-beta-D-manno-Heptose 7-phosphate => D-glycero-beta-D-manno-Heptose 1,7-bisphosphate. ATP + D-glycero-beta-D-manno-Heptose 7-phosphate <=> ADP + D-glycero-beta-D-manno-Heptose 1,7-bisphosphate (R05646, EC 2.7.1.167). Catalysed by D-beta-D-heptose 7-phosphate kinase / D-beta-D-heptose 1-phosphate adenosyltransferase: M5M_13665.
Step 3: D-glycero-beta-D-manno-Heptose 1,7-bisphosphate => D-glycero-beta-D-manno-Heptose 1-phosphate. D-glycero-beta-D-manno-Heptose 1,7-bisphosphate + H2O <=> D-glycero-beta-D-manno-Heptose 1-phosphate + Orthophosphate (R05647, EC 3.1.3.82). Catalysed by D-glycero-D-manno-heptose 1,7-bisphosphate phosphatase: M5M_12420.
Step 4: D-glycero-beta-D-manno-Heptose 1-phosphate => ADP-D-glycero-beta-D-manno-heptose. ATP + D-glycero-beta-D-manno-Heptose 1-phosphate <=> Diphosphate + ADP-D-glycero-beta-D-manno-heptose (R05644, EC 2.7.7.70). Catalysed by D-beta-D-heptose 7-phosphate kinase / D-beta-D-heptose 1-phosphate adenosyltransferase: M5M_13665.
Step 5: ADP-D-glycero-beta-D-manno-heptose => ADP-L-glycero-beta-D-manno-heptose. Reaction R05176. No gene is listed for this step.

Reaction sequence 10 (genes listed for only part of it)
Step 1: Sedoheptulose 7-phosphate <=> D-glycero-alpha-D-manno-Heptose 7-phosphate (R09769, EC 5.3.1.28). Catalysed by D-sedoheptulose 7-phosphate isomerase: M5M_17735.
Step 2: D-glycero-alpha-D-manno-Heptose 7-phosphate => D-glycero-alpha-D-manno-Heptose 1,7-bisphosphate. Reaction R09770. No gene is listed for this step.
Step 3: D-glycero-alpha-D-manno-Heptose 1,7-bisphosphate => D-glycero-alpha-D-manno-Heptose 1-phosphate. D-glycero-alpha-D-manno-Heptose 1,7-bisphosphate + H2O <=> D-glycero-alpha-D-manno-Heptose 1-phosphate + Orthophosphate (R09771, EC 3.1.3.83). Catalysed by D-glycero-D-manno-heptose 1,7-bisphosphate phosphatase: M5M_12420.
Step 4: D-glycero-alpha-D-manno-Heptose 1-phosphate => GDP-D-glycero-alpha-D-manno-heptose. Reaction R09772. No gene is listed for this step.

Reaction sequence 11 (genes listed for only part of it)
Step 1: UDP-N-acetyl-alpha-D-glucosamine => UDP-N-acetyl-2-amino-2-deoxy-D-glucuronate. UDP-N-acetyl-alpha-D-glucosamine + 2 NAD+ + H2O <=> UDP-N-acetyl-2-amino-2-deoxy-D-glucuronate + 2 NADH + 2 H+ (R00421, EC 1.1.1.136). Catalysed by UDP-N-acetyl-D-glucosamine/UDP-N-acetyl-D-galactosamine dehydrogenase: M5M_08915.
Step 2: UDP-N-acetyl-2-amino-2-deoxy-D-glucuronate <=> UDP-N-acetyl-D-galactosaminuronic acid. Reaction R08706. No gene is listed for this step.
Step 3: From the substrate of step 1: UDP-N-acetyl-alpha-D-glucosamine <=> UDP-N-acetyl-D-galactosamine. Reaction R00418. No gene is listed for this step.
Step 4: UDP-N-acetyl-D-galactosamine => UDP-N-acetyl-D-galactosaminuronic acid. UDP-N-acetyl-D-galactosamine + 2 NAD+ + H2O <=> UDP-N-acetyl-D-galactosaminuronic acid + 2 NADH + 2 H+ (R06894, EC 1.1.1.-). Catalysed by UDP-N-acetyl-D-glucosamine/UDP-N-acetyl-D-galactosamine dehydrogenase: M5M_08915.

Further reactions
* UDP-glucose <=> UDP-alpha-D-galactose (R00291, EC 5.1.3.2). Catalysed by UDP-glucose 4-epimerase: M5M_06230, M5M_15525.
* alpha-D-Glucose 6-phosphate <=> D-Fructose 6-phosphate (R13199, EC 5.3.1.9). Catalysed by glucose-6-phosphate isomerase: M5M_12010, M5M_16620, M5M_16805, pgi (M5M_19445).
* N-Acetyl-D-glucosamine => N-Acetyl-alpha-D-glucosamine 1-phosphate. N-Acetyl-D-glucosamine + ATP <=> N-Acetyl-alpha-D-glucosamine 1-phosphate + ADP (R08968, EC 2.7.1.162, 2.7.1.-). Catalysed by N-acetylmuramate 1-kinase: M5M_15490.
* D-Fructose => D-Fructose 6-phosphate. ATP + D-Fructose <=> ADP + D-Fructose 6-phosphate (R00760, EC 2.7.1.4). Catalysed by fructokinase: M5M_16525, M5M_16810.

The pathway described above: Biosynthesis of nucleotide sugars - Simiduia agarivorans
KEGG pathway saga01250
Class: Pathway map

Modules complete in this genome
* CMP-KDO biosynthesis, ribulose-5P => CMP-KDO (M00063)
* UDP-Glc biosynthesis, Glc => UDP-Glc (M00549)
* dTDP-L-Rha biosynthesis, Glc-1P => dTDP-L-Rha (M00793)
* UDP-GlcNAc biosynthesis, prokaryotes, Fru-6P => UDP-GlcNAc (M00909)
* UDP-MurNAc biosynthesis, Fru-6P => UDP-MurNAc (M00995)
* GDP-L-Fuc biosynthesis, GDP-Man => GDP-L-Fuc (M01016)
* UDP-GlcA/GalA biosynthesis, UDP-Glc => UDP-GlcA => UDP-GalA (M00999)
* UDP-MurNAc biosynthesis, anhMurNAc => UDP-MurNAc (M00996)
* GDP-Man biosynthesis, Fru-6P => GDP-Man (M01000)
